One subsystem of H. lacustris strain nies (asaldivar93/haematococcus_lacustris), a genome-scale metabolic model of an organism or community that the file does not name: 4 reactions and 2 genes.

reaction | equation | compartment | EC | gene rule | PMID
3-sulfinopyruvate hydrolase (spontaneous), chloroplast | 3-Sulfinopyruvate + H2O => HSO3 + Pyruvate | chloroplast | 3.13.1 | - | -
3-sulfinopyruvate hydrolase (spontaneous), mitochondria | 3-Sulfinopyruvate + H2O => HSO3 + Pyruvate | mitochondrion | 3.13.1 | - | -
O3-Acetyl-L-serine acetate-lyase (adding hydrogen sulfide), chloroplast | O-Acetyl-L-serine + Thiosulfate => Acetate + H+ + S-Sulfo-L-cysteine | chloroplast | 2.5.1.47 | GFH16927.1 | -
O3-Acetyl-L-serine acetate-lyase (adding hydrogen sulfide), mitochondria | O-Acetyl-L-serine + Thiosulfate => Acetate + H+ + S-Sulfo-L-cysteine | mitochondrion | 2.5.1.47 | GFH22408.1 | -

Genes: GFH16927.1, GFH22408.1

Subsystem: G_Cysteine and methionine metabolism